Reactions with no subsystem in Yarrowia lipolytica (part 2 of 6)
Subsystem of iNL895 (YeastsModels), a genome-scale metabolic model of Yarrowia lipolytica. It holds 1296 reactions and 631 genes.

- ATP + L-glutamine + 5'-phosphoribosyl-N-formylglycineamide + H2O -> 5'-phosphoribosyl-N-formylglycineamidine + ADP + H+ + L-glutamate + phosphate in the cytoplasm. 5'-phosphoribosylformyl glycinamidine synthetase, encoded by YALI0F30019g.
- 5'-phosphoribosyl-N-formylglycineamidine + ATP -> 5'-phosphoribosyl-5-aminoimidazole + ADP + 2 H+ + phosphate in the cytoplasm. phopshoribosylaminoimidazole synthetase, encoded by YALI0F21010g.
- 5'-phosphoribosyl-5-aminoimidazole + 2 H+ -> 4-amino-5-hydroxymethyl-2-methylpyrimidine + glycolaldehyde + phosphate in the cytoplasm. 4-amino-5-hydroxymethyl-2-methylpyrimidine synthetase, no gene assigned. PMID 18846089.
- 4-amino-5-hydroxymethyl-2-methylpyrimidine + ATP -> 4-amino-2-methyl-5-phosphomethylpyrimidine + ADP + H+ in the cytoplasm. hydroxymethylpyrimidine kinase (ATP), encoded by YALI0E04224g.
- 4-amino-2-methyl-5-phosphomethylpyrimidine + ATP -> 4-amino-2-methyl-5-diphosphomethylpyrimidine + ADP in the cytoplasm. phosphomethylpyrimidine kinase, encoded by YALI0E04224g.
- 4-amino-2-methyl-5-diphosphomethylpyrimidine + 4-methyl-5-(2-phosphonooxyethyl)thiazole + H+ -> pyrophosphate + thiamine(1+) monophosphate in the cytoplasm. thiamine-phosphate diphosphorylase, encoded by YALI0C15554g.
- thiamine(1+) monophosphate + H2O -> phosphate + thiamine(1+) in the cytoplasm. thiamin phosphatase, no gene assigned. PMID 18846089.
- thiamine(1+) + H2O -> 4-amino-5-hydroxymethyl-2-methylpyrimidine + 5-(2-hydroxyethyl)-4-methylthiazole + H+ in the cytoplasm. thiaminase, no gene assigned. PMID 18846089.
- 5-(2-hydroxyethyl)-4-methylthiazole + ATP -> 4-methyl-5-(2-phosphonooxyethyl)thiazole + ADP + H+ in the cytoplasm. hydroxyethylthiazole kinase, encoded by YALI0C15554g.
- ATP + thiamine(1+) -> AMP + H+ + thiamine(1+) diphosphate(1-) in the cytoplasm. thiamine diphosphokinase, encoded by YALI0E21351g.
- ATP + thiamine(1+) diphosphate(1-) -> ADP + thiamine(1+) triphosphate in the cytoplasm. thiamine-diphosphate kinase, encoded by YALI0E21351g.
- ATP + thiamine(1+) monophosphate <-> ADP + thiamine(1+) diphosphate(1-) in the cytoplasm. thiamine-phosphate kinase, no gene assigned. PMID 18846089.
- 5'-phosphoribosyl-5-aminoimidazole + CO2 <-> phosphoribosyl-carboxy-aminoimidazole + H+ in the cytoplasm. phosphoribosylaminoimidazole-carboxylase, encoded by YALI0B23188g.
- phosphoribosyl-carboxy-aminoimidazole + ATP + L-aspartate <-> 5'-phosphoribosyl-4-(N-succinocarboxamide)-5-aminoimidazole + ADP + H+ + phosphate in the cytoplasm. phosphoribosyl amino imidazolesuccinocarbozamide synthetase, encoded by YALI0E33033g.
- 2-oxoadipic acid + L-glutamate <-> 2-oxoglutarate + L-2-aminoadipate(2-) in the cytoplasm. 2-aminoadipate transaminase, no gene assigned. PMID 10714900.
- 2-oxoglutarate + gamma-aminobutyrate -> L-glutamate + succinic semialdehyde in the cytoplasm. 4-aminobutyrate transaminase, encoded by YALI0E18238g.
- 4-methylthio-2-oxobutanoate + L-glutamate -> 2-oxoglutarate + L-methionine in the cytoplasm. 2-keto-4-methylthiobutyrate transamination, no gene assigned. PMID 14506228.
- 2-oxoglutarate + L-aspartate <-> L-glutamate + oxaloacetate(2-) in the cytoplasm. aspartate transaminase, encoded by YALI0F29337g.
- 7,8-dihydropteroate + ATP + L-glutamate -> ADP + dihydrofolic acid + H+ + phosphate in the cytoplasm. dihydrofolate synthase, encoded by YALI0A10032g.
- dihydrofolic acid + H+ + NADPH -> THF + NADP(+) in the cytoplasm. dihydrofolate reductase, encoded by YALI0C12771g.
- THF + 2 NAD <-> folic acid + 2 NADH + 2 H+ in the cytoplasm. 5,6,7,8-tetrahydrofolate:NAD+ oxidoreductase, encoded by YALI0C12771g.
- dihydrofolic acid + NADP(+) <-> folic acid + NADPH + H+ in the cytoplasm. dihydrofolate:NADP+ oxidoreductase, encoded by YALI0C12771g.
- THF + ATP + L-glutamate <-> 5,6,7,8-tetrahydrofolyl-L-glutamic acid + ADP + H+ + phosphate in the cytoplasm. tetrahydrofolate:L-glutamate gamma-ligase (ADP-forming), encoded by YALI0A10032g or YALI0E24497g.
- glycerol + NADP(+) -> glycerone + H+ + NADPH in the cytoplasm. glycerol dehydrogenase (NADP-dependent), encoded by YALI0E18348g or YALI0C00319g or YALI0F18590g or YALI0F06974g or YALI0B21780g or YALI0D04092g or YALI0A15906g or YALI0C09119g or YALI0D07634g or YALI0A19910g or YALI0B07117g.
- ATP + glycerone -> ADP + dihydroxyacetone phosphate + H+ in the cytoplasm. dihydroxyacetone kinase, encoded by YALI0F09273g or YALI0F01606g or YALI0E20691g.
- D-fructose 1-phosphate <-> D-glyceraldehyde + dihydroxyacetone phosphate in the cytoplasm. D-fructose 1-phosphate D-glyceraldehyde-3-phosphate-lyase, encoded by YALI0E26004g.
- D-glyceraldehyde + H+ + NADPH -> glycerol + NADP(+) in the cytoplasm. alcohol dehydrogenase (glycerol, NADP), encoded by YALI0E18348g or YALI0C00319g or YALI0F18590g or YALI0F06974g or YALI0B21780g or YALI0D04092g or YALI0A15906g or YALI0C13508g or YALI0C09119g or YALI0D07634g or YALI0B07117g or YALI0B15268g or YALI0A19910g.
- ATP + glycerol -> ADP + H+ + glycerol 3-phosphate in the cytoplasm. glycerol kinase, encoded by YALI0F00484g.
- (R)-mevalonate + CoA + 2 NADP(+) <-> 3-hydroxy-3-methylglutaryl-CoA + 2 H+ + 2 NADPH in the cytoplasm. hydroxymethylglutaryl CoA reductase, encoded by YALI0E04807g.
- isocitrate(3-) + NADP(+) -> 2-oxoglutarate + CO2 + NADPH in the cytoplasm. isocitrate dehydrogenase (NADP), encoded by YALI0F04095g.
- 2-oxoglutarate + ammonium + H+ + NADPH -> L-glutamate + NADP(+) + H2O in the cytoplasm. glutamate dehydrogenase (NADP), encoded by YALI0F17820g.
- ATP + L-cysteine + L-glutamate -> ADP + H+ + L-gamma-glutamyl-L-cysteine + phosphate in the cytoplasm. gamma-glutamylcysteine synthetase, encoded by YALI0E30129g.
- ATP + L-glycine + L-gamma-glutamyl-L-cysteine -> ADP + glutathione + H+ + phosphate in the cytoplasm. glutathione synthetase, encoded by YALI0C17831g.
- formaldehyde + glutathione + NAD <-> H+ + NADH + S-formylglutathione in the cytoplasm. formaldehyde dehydrogenase, encoded by YALI0F09603g.
- glutathione + L-alanine -> L-cysteinylglycine + L-gamma-glutamyl-L-alanine in the cytoplasm. g-glutamyltransferase, encoded by YALI0C11363g.
- 2 glutathione + hydrogen peroxide <-> glutathione disulfide + 2 H2O in the cytoplasm. glutathione peridoxase, encoded by YALI0C05467g or YALI0E02310g.
- glutathione disulfide + H+ + NADPH -> 2 glutathione + NADP(+) in the cytoplasm. glutathione oxidoreductase, encoded by (YALI0B13398g or YALI0C05467g) and YALI0E18029g.
- glutathione + methylglyoxal -> (R)-S-lactoylglutathione in the cytoplasm. lactoylglutathione lyase, encoded by YALI0E24057g.
- (R)-S-lactoylglutathione + H2O -> (R)-lactate + glutathione + H+ in the cytoplasm. hydroxyacylglutathione hydrolase, encoded by YALI0D06974g.
- L-allothreonine + NADP(+) <-> H+ + L-2-amino-3-oxobutanoate + NADPH in the cytoplasm. L-allo-threonine dehydrogenase, encoded by YALI0C07414g.
- CoA + L-2-amino-3-oxobutanoate -> acetyl-CoA + L-glycine in the cytoplasm. glycine C-acetyltransferase, no gene assigned. PMID 3086094.
- (R)-carnitine + acetyl-CoA <-> CoA + O-acetylcarnitine in the cytoplasm. carnitine O-acetyltransferase, encoded by YALI0F21197g.
- acetyl-CoA + spermine -> CoA + H+ + N(1)-acetylspermine in the cytoplasm. diamine transaminase, no gene assigned. PMID 18846089.
- N(1)-acetylspermine + oxygen + H2O -> 3-aminopropanal + hydrogen peroxide + N(1)-acetylspermidine in the cytoplasm. poylamine oxidase, encoded by YALI0B23430g.
- 3-aminopropanal + NAD + H2O -> beta-alanine + 2 H+ + NADH in the cytoplasm. aldehyde dehydrogenase (3-aminopropanal, NAD), encoded by YALI0B01298g.
- N(1)-acetylspermidine + oxygen + H2O -> 3-aminopropanal + hydrogen peroxide + N-acetylputrescine in the cytoplasm. polyamine oxidase, encoded by YALI0B23430g.
- N-acetylputrescine + oxygen + H2O -> 4-acetamidobutanal + ammonium + hydrogen peroxide in the cytoplasm. N-acetylputrescine: oxygen oxireductase (deaminating), no gene assigned. PMID 18846089.
- 4-acetamidobutanal + NAD + H2O -> 4-acetamidobutanoate + 2 H+ + NADH in the cytoplasm. N4-acetylaminobutanal:NAD+ oxidoreductase, no gene assigned. PMID 18846089.
- 4-acetamidobutanoate + H2O -> acetate + gamma-aminobutyrate in the cytoplasm. 4-acetamidobutyrate deacetylase, no gene assigned. PMID 18846089.
- acetate + ATP + CoA -> acetyl-CoA + AMP + pyrophosphate in the cytoplasm. acetyl-CoA synthetase, encoded by YALI0F05962g.
- acetyl-CoA + 8 H+ + 3 malonyl-CoA + 6 NADPH -> 3 CO2 + 4 CoA + 6 NADP(+) + octanoate + 2 H2O in the cytoplasm. fatty acid synthase (n-C8:0), lumped reaction, encoded by YALI0E23185g and YALI0B15059g and YALI0C11407g and YALI0B19382g.
- L-serine + NADP(+) <-> H+ + L-alpha-formylglycine + NADPH in the cytoplasm. L-serine dehydrogenase, encoded by YALI0C07414g.
- 5,10-methylenetetrahydrofolate(2-) + NADP(+) <-> 5,10-methenyl-THF + NADPH in the cytoplasm. methylenetetrahydrofolate dehydrogenase (NADP), encoded by YALI0F30745g or YALI0E01056g.
- NADP(+) + H2O -> NAD + phosphate in the cytoplasm. NADP phosphatase, no gene assigned. PMID 18846089.
- NADP(+) + prephenate(2-) -> 3-(4-hydroxyphenyl)pyruvate + CO2 + NADPH in the cytoplasm. prephenate dehydrogenase (NADP), encoded by YALI0F17644g.
- 3-(4-hydroxyphenyl)pyruvate + L-glutamate -> 2-oxoglutarate + L-tyrosine in the cytoplasm. tyrosine transaminase, encoded by YALI0C05258g or YALI0E20977g.
- 2-oxoglutarate + H+ + L-glutamine + NADH -> 2 L-glutamate + NAD in the cytoplasm. glutamate synthase (NADH2), encoded by YALI0B19998g.
- ATP + L-glutamate -> ADP + L-gamma-glutamyl phosphate in the cytoplasm. glutamate 5-kinase, encoded by YALI0A19206g.
- H+ + L-gamma-glutamyl phosphate + NADPH -> L-glutamic 5-semialdehyde + NADP(+) + phosphate in the cytoplasm. glutamate-5-semialdehyde dehydrogenase, encoded by YALI0E30481g.
- L-glutamic 5-semialdehyde <-> 1-pyrroline-5-carboxylate + H+ + H2O in the cytoplasm. L-glutamate 5-semialdehyde dehydratase, no gene assigned. PMID 18846089.
- 1-pyrroline-5-carboxylate + 2 H+ + NADPH -> L-proline + NADP(+) in the cytoplasm. pyrroline-5-carboxylate reductase, encoded by YALI0B14399g.
- H+ + L-allysine + L-glutamate + NADPH <-> L-saccharopine + NADP(+) + H2O in the cytoplasm. saccharopine dehydrogenase (NADP, L-glutamate forming), encoded by YALI0D22891g.
- L-saccharopine + NAD + H2O <-> 2-oxoglutarate + H+ + L-lysine + NADH in the cytoplasm. saccharopine dehydrogenase (NAD, L-lysine forming), encoded by YALI0B15444g.
- 2-oxoglutarate + L-isoleucine <-> (S)-3-methyl-2-oxopentanoate + L-glutamate in the cytoplasm. isoleucine transaminase, encoded by YALI0D01265g.
- (S)-3-methyl-2-oxopentanoate + H+ -> 2-methylbutanal + CO2 in the cytoplasm. 3-methyl-2-oxopentanoate decarboxylase, encoded by YALI0D10131g or YALI0C00253g or YALI0D06930g.
- 2-methylbutanal + H+ + NADH -> 2-methylbutanol + NAD in the cytoplasm. aldehyde dehydrogenase (2-methylbutanol, NAD), encoded by YALI0F09603g or YALI0E15818g or YALI0D25630g or YALI0A16379g or YALI0E07766g or YALI0E17787g or YALI0A15147g.
- 2-methylbutanal + H+ + NADPH -> 2-methylbutanol + NADP(+) in the cytoplasm. aldehyde dehydrogenase (2-methylbutanol, NADP), encoded by YALI0A16379g or YALI0E12463g or YALI0C00319g or YALI0F18590g or YALI0D25630g or YALI0E07766g or YALI0E17787g or YALI0C06171g or YALI0D01738g or YALI0A15147g or YALI0F25003g or YALI0F08129g or YALI0B08404g or YALI0E19921g or YALI0F29623g or YALI0E18348g or YALI0F06974g or YALI0B21780g or YALI0D04092g or YALI0A15906g or YALI0C13508g or YALI0C09119g or YALI0D07634g or YALI0B07117g or YALI0B15268g or YALI0A19910g.
- NADP(+) + precorrin-2 -> H+ + NADPH + sirohydrochlorin in the cytoplasm. sirohydrochlorin dehydrogenase, encoded by YALI0E11385g.
- iron(2+) + sirohydrochlorin -> 3 H+ + siroheme in the cytoplasm. sirohydrochlorin ferrochetalase, encoded by YALI0E11385g.
- NADP(+) + succinic semialdehyde + H2O -> 2 H+ + NADPH + succinate in the cytoplasm. succinate-semialdehyde dehydrogenase (NADP), encoded by YALI0F26191g.
- hydrogen sulfide + 3 NADP(+) + 3 H2O <-> 5 H+ + 3 NADPH + sulphite in the cytoplasm. sulfite reductase (NADPH2), encoded by YALI0E16368g or YALI0D11176g.
- H+ + L-glutamate -> CO2 + gamma-aminobutyrate in the cytoplasm. glutamate decarboxylase, encoded by YALI0F08415g.
- L-glutamate + NAD + H2O -> 2-oxoglutarate + ammonium + H+ + NADH in the cytoplasm. glutamate dehydrogenase (NAD), encoded by YALI0E09603g.
- 2-oxoglutarate + erythro-4-hydroxy-L-glutamic acid -> 4-hydroxy-2-oxoglutarate(2-) + L-glutamate in the cytoplasm. L-erythro-4-hydroxyglutamate:2-oxoglutarate aminotransferase, encoded by YALI0F29337g.
- ammonium + ATP + L-glutamate -> ADP + H+ + L-glutamine + phosphate in the cytoplasm. glutamine synthetase, encoded by YALI0F00506g.
- chorismate(2-) + L-glutamine -> 4-amino-4-deoxychorismate(2-) + L-glutamate in the cytoplasm. 4-amino-4-deoxychorismate synthase, encoded by YALI0A05379g.
- 4-amino-4-deoxychorismate(2-) -> 4-aminobenzoate + H+ + pyruvate in the cytoplasm. 4-aminobenzoate synthase, encoded by YALI0D16269g.
- ATP + bicarbonate + pyruvate -> ADP + H+ + oxaloacetate(2-) + phosphate in the cytoplasm. pyruvate carboxylase, encoded by YALI0C24101g.
- (S)-malate + NAD <-> H+ + NADH + oxaloacetate(2-) in the cytoplasm. malate dehydrogenase, encoded by YALI0E14190g.
- ATP + oxaloacetate(2-) -> ADP + CO2 + phosphoenolpyruvate in the cytoplasm. phosphoenolpyruvate carboxykinase, encoded by YALI0C16995g.
- D-erythrose 4-phosphate(2-) + phosphoenolpyruvate + H2O -> 7-phospho-2-dehydro-3-deoxy-D-arabino-heptonic acid + phosphate in the cytoplasm. 3-deoxy-D-arabino-heptulosonate 7-phosphate synthetase, encoded by YALI0C06952g or YALI0B20020g.
- 7-phospho-2-dehydro-3-deoxy-D-arabino-heptonic acid -> 3-dehydroquinate + phosphate in the cytoplasm. 3-dehydroquinate synthase, encoded by YALI0F12639g.
- 3-dehydroquinate -> 3-dehydroshikimate + H2O in the cytoplasm. 3-dehydroquinate dehydratase, encoded by YALI0F12639g.
- 3-dehydroshikimate + H+ + NADPH -> NADP(+) + shikimate in the cytoplasm. shikimate dehydrogenase, encoded by YALI0F12639g.
- ATP + shikimate -> 3-phosphoshikimic acid + ADP + H+ in the cytoplasm. shikimate kinase, encoded by YALI0F12639g.
- 3-phosphoshikimic acid + phosphoenolpyruvate -> 5-O-(1-carboxyvinyl)-3-phosphoshikimic acid + phosphate in the cytoplasm. 3-phosphoshikimate 1-carboxyvinyltransferase, encoded by YALI0F12639g.
- 5-O-(1-carboxyvinyl)-3-phosphoshikimic acid -> chorismate(2-) + phosphate in the cytoplasm. chorismate synthase, encoded by YALI0D17930g.
- chorismate(2-) + L-glutamine -> anthranilate + H+ + L-glutamate + pyruvate in the cytoplasm. anthranilate synthase, encoded by YALI0E14751g and YALI0D11110g.
- PRPP + anthranilate -> pyrophosphate + N-(5-phospho-beta-D-ribosyl)anthranilate in the cytoplasm. anthranilate phosphoribosyltransferase, encoded by YALI0D27170g.
- N-(5-phospho-beta-D-ribosyl)anthranilate -> 1-(2-carboxyphenylamino)-1-deoxy-D-ribulose 5-phosphate in the cytoplasm. phosphoribosylanthranilate isomerase, encoded by YALI0B07667g.
- 1-(2-carboxyphenylamino)-1-deoxy-D-ribulose 5-phosphate + H+ -> 1-C-(indol-3-yl)glycerol 3-phosphate + CO2 + H2O in the cytoplasm. indole-3-glycerol-phosphate synthase, encoded by YALI0D11110g.
- 1-C-(indol-3-yl)glycerol 3-phosphate + L-serine -> glyceraldehyde 3-phosphate + L-tryptophan + H2O in the cytoplasm. tryptophan synthase (indoleglycerol phosphate), encoded by YALI0F24893g.
- D-fructose 1,6-bisphosphate <-> glyceraldehyde 3-phosphate + dihydroxyacetone phosphate in the cytoplasm. fructose-bisphosphate aldolase, encoded by YALI0E26004g.
- glyceraldehyde 3-phosphate + NAD + phosphate <-> 1,3-bisphospho-D-glycerate + H+ + NADH in the cytoplasm. glyceraldehyde-3-phosphate dehydrogenase, encoded by YALI0C06369g.
- 1,3-bisphospho-D-glycerate <-> 2,3-bisphospho-D-glyceric acid + H+ in the cytoplasm. diphosphoglyceromutase, encoded by YALI0B02728g.
- 3-phosphoglycerate + ATP <-> 1,3-bisphospho-D-glycerate + ADP in the cytoplasm. phosphoglycerate kinase, encoded by YALI0D12400g.
- glyceraldehyde 3-phosphate + sedoheptulose 7-phosphate <-> D-erythrose 4-phosphate(2-) + D-fructose 6-phosphate in the cytoplasm. transaldolase, encoded by YALI0F15587g.
- sedoheptulose 1,7-bisphosphate <-> D-erythrose 4-phosphate(2-) + dihydroxyacetone phosphate in the cytoplasm. sedoheptulose 1,7-bisphosphate D-glyceraldehyde-3-phosphate-lyase, encoded by YALI0E26004g.
- D-erythrose 4-phosphate(2-) + D-xylulose 5-phosphate <-> D-fructose 6-phosphate + glyceraldehyde 3-phosphate in the cytoplasm. transketolase, encoded by YALI0E06479g.
- ATP + D-fructose 6-phosphate -> ADP + beta-D-fructose 2,6-bisphosphate + H+ in the cytoplasm. 6-phosphofructo-2-kinase, encoded by YALI0F27885g or YALI0D21010g.
- beta-D-fructose 2,6-bisphosphate + H2O -> D-fructose 6-phosphate + phosphate in the cytoplasm. fructose-2,6-bisphosphate 2-phosphatase, encoded by YALI0E17633g.
- D-glucose 6-phosphate <-> D-fructose 6-phosphate in the cytoplasm. glucose-6-phosphate isomerase, encoded by YALI0F07711g.
- D-fructose 6-phosphate + L-glutamine -> alpha-D-glucosamine 6-phosphate + L-glutamate in the cytoplasm. glutamine-fructose-6-phosphate transaminase, encoded by YALI0B21428g.
- alpha-D-glucosamine 6-phosphate + H2O -> ammonium + D-fructose 6-phosphate in the cytoplasm. glucosamine-6-phosphate deaminase, no gene assigned. PMID 369615.
- D-mannose 6-phosphate <-> D-fructose 6-phosphate in the cytoplasm. mannose-6-phosphate isomerase, encoded by YALI0B18348g.
- ATP + D-fructose 6-phosphate -> ADP + D-fructose 1,6-bisphosphate + H+ in the cytoplasm. phosphofructokinase, encoded by YALI0D16357g.
- ATP + D-fructose 1-phosphate <-> ADP + D-fructose 1,6-bisphosphate + H+ in the cytoplasm. fructose-1-phosphate kinase, no gene assigned. PMID 18846089.
- D-fructose 1,6-bisphosphate + H2O -> D-fructose 6-phosphate + phosphate in the cytoplasm. fructose-bisphosphatase, encoded by YALI0A15972g.
- acetyl-CoA + alpha-D-glucosamine 6-phosphate <-> CoA + H+ + N-acetyl-D-glucosamine 6-phosphate in the cytoplasm. N-acetylglucosamine-6-phosphate synthase, encoded by YALI0D20152g.
- N-acetyl-D-glucosamine 6-phosphate <-> N-acetyl-alpha-D-glucosamine 1-phosphate in the cytoplasm. phosphoacetylglucosamine mutase, encoded by YALI0E29579g.
- H+ + N-acetyl-alpha-D-glucosamine 1-phosphate + UTP <-> pyrophosphate + UDP-N-acetyl-alpha-D-glucosamine in the cytoplasm. UDP-N-acetylglucosamine diphosphorylase, encoded by YALI0E03146g.
- UDP-N-acetyl-alpha-D-glucosamine -> chitin + H+ + UDP in the cytoplasm. chitin synthase, encoded by YALI0C24354g or YALI0B16324g or YALI0D03179g or YALI0D25938g.
- alpha-D-glucosamine 1-phosphate <-> alpha-D-glucosamine 6-phosphate in the cytoplasm. phosphoglucosamine mutase, encoded by YALI0E29579g.
- 3-(imidazol-4-yl)-2-oxopropyl dihydrogen phosphate + L-glutamate -> 2-oxoglutarate + L-histidinol phosphate in the cytoplasm. histidinol-phosphate transaminase, encoded by YALI0E01254g.
- 2-oxoglutarate + L-leucine <-> 4-methyl-2-oxopentanoate + L-glutamate in the cytoplasm. leucine transaminase, encoded by YALI0D01265g.
- 4-methyl-2-oxopentanoate + H+ -> 3-methylbutanal + CO2 in the cytoplasm. 4-methyl-2-oxopentanoate decarboxylase, encoded by YALI0C00253g or YALI0D06930g.
- 3-methylbutanal + H+ + NADH -> isoamylol + NAD in the cytoplasm. aldehyde dehydrogenase (isoamyl alcohol, NAD), encoded by YALI0F09603g or YALI0E15818g or YALI0D25630g or YALI0A16379g or YALI0E07766g or YALI0E17787g or YALI0A15147g.
- 3-methylbutanal + H+ + NADPH -> isoamylol + NADP(+) in the cytoplasm. aldehyde dehydrogenase (isoamyl alcohol, NADP), encoded by YALI0E07766g or YALI0D25630g or YALI0A16379g or YALI0E17787g or YALI0A15147g.
- 2-oxoglutarate + L-phenylalanine <-> keto-phenylpyruvate + L-glutamate in the cytoplasm. phenylalanine transaminase, encoded by YALI0C05258g or YALI0E20977g.
- H+ + keto-phenylpyruvate -> CO2 + phenylacetaldehyde in the cytoplasm. phenylpyruvate decarboxylase, encoded by YALI0D10131g or YALI0C00253g or YALI0D06930g.
- H+ + NADH + phenylacetaldehyde -> 2-phenylethanol + NAD in the cytoplasm. aldehyde dehydrogenase (2-phenylethanol, NAD), encoded by YALI0F09603g or YALI0E15818g or YALI0D25630g or YALI0A16379g or YALI0E07766g or YALI0E17787g or YALI0A15147g.
- H+ + NADPH + phenylacetaldehyde -> 2-phenylethanol + NADP(+) in the cytoplasm. aldehyde dehydrogenase (2-phenylethanol, NADP), encoded by YALI0E07766g or YALI0D25630g or YALI0A16379g or YALI0E17787g or YALI0A15147g.
- NAD + phenylacetaldehyde + H2O -> 2 H+ + NADH + phenylacetic acid in the cytoplasm. aldehyde dehydrogenase (phenylacetaldehyde, NAD), encoded by YALI0B01298g.
- 3-phospho-hydroxypyruvate + L-glutamate -> 2-oxoglutarate + 3-phospho-serine in the cytoplasm. phosphoserine transaminase, encoded by YALI0F06468g.
- 2-oxoglutarate + ornithine -> L-glutamate + L-glutamic 5-semialdehyde in the cytoplasm. ornithine transaminase, encoded by YALI0C04433g.
- 2-oxoglutarate + L-tryptophan <-> indole-3-pyruvate + L-glutamate in the cytoplasm. tryptophan transaminase, encoded by YALI0C05258g or YALI0E20977g.
- indole-3-pyruvate + H+ <-> CO2 + indol-3-ylacetaldehyde in the cytoplasm. indole-3-pyruvate decarboxylase, encoded by YALI0D10131g or YALI0C00253g or YALI0D06930g.
- H+ + indol-3-ylacetaldehyde + NADH -> NAD + tryptophol in the cytoplasm. aldehyde dehydrogenase (tryptophol, NAD), encoded by YALI0F09603g or YALI0E15818g or YALI0D25630g or YALI0A16379g or YALI0E07766g or YALI0E17787g or YALI0A15147g.
- 2-oxoglutarate + L-valine <-> 3-methyl-2-oxobutanoate + L-glutamate in the cytoplasm. valine transaminase, encoded by YALI0D01265g.
- 3-methyl-2-oxobutanoate + H+ -> CO2 + isobutyraldehyde in the cytoplasm. 3-methyl-2-oxobutanoate decarboxylase, encoded by YALI0D10131g.
- H+ + isobutyraldehyde + NADH -> isobutanol + NAD in the cytoplasm. aldehyde dehydrogenase (isobutyl alcohol, NAD), encoded by YALI0F09603g or YALI0E15818g or YALI0D25630g or YALI0A16379g or YALI0E07766g or YALI0E17787g or YALI0A15147g.
- H+ + isobutyraldehyde + NADPH -> isobutanol + NADP(+) in the cytoplasm. aldehyde dehydrogenase (isobutyl alcohol, NADP), encoded by YALI0E07766g or YALI0D25630g or YALI0A16379g or YALI0E17787g or YALI0A15147g.
- 2-oxoglutarate + oxygen + taurine -> aminoacetaldehyde + CO2 + H+ + succinate + sulphite in the cytoplasm. taurine dioxygenase, encoded by YALI0F22825g.
- 3-phospho-serine + H2O -> L-serine + phosphate in the cytoplasm. phosphoserine phosphatase (L-serine), encoded by YALI0B20438g.
- L-homocysteine + L-serine -> L-cystathionine + H2O in the cytoplasm. cystathionine beta-synthase, encoded by YALI0E09108g.
- L-cystathionine + H2O -> ammonium + L-homocysteine + pyruvate in the cytoplasm. cystathionine b-lyase, encoded by YALI0C22088g or YALI0F05874g or YALI0D00605g.
- 5-methyltetrahydropteroyltri-L-glutamic acid + L-homocysteine -> L-methionine + tetrahydropteroyltri-L-glutamic acid in the cytoplasm. 5-methyltetrahydropteroyltriglutamate-homocysteine S-methyltransferase, encoded by YALI0E12683g.
- ATP + L-methionine + H2O -> pyrophosphate + phosphate + S-adenosyl-L-methionine in the cytoplasm. methionine adenosyltransferase, encoded by YALI0B14509g.
- H+ + S-adenosyl-L-methionine -> CO2 + S-adenosylmethioninamine in the cytoplasm. adenosylmethionine decarboxylase, encoded by YALI0E20361g.
- putrescine + S-adenosylmethioninamine -> 5'-S-methyl-5'-thioadenosine + H+ + spermidine in the cytoplasm. spermidine synthase, encoded by YALI0E33143g.
- 5'-S-methyl-5'-thioadenosine + phosphate -> adenine + S-methyl-5-thio-alpha-D-ribose 1-phosphate in the cytoplasm. 5'-methylthioadenosine phosphorylase, encoded by YALI0B13420g.
- PRPP + adenine <-> AMP + pyrophosphate in the cytoplasm. adenine phosphoribosyltransferase, encoded by YALI0D05797g.
- adenosine + phosphate <-> adenine + alpha-D-ribose 1-phosphate in the cytoplasm. purine-nucleoside phosphorylase (adenosine), encoded by YALI0F30129g.
- alpha-D-ribose 1-phosphate <-> ribose-5-phosphate in the cytoplasm. phosphopentomutase, encoded by YALI0E02090g.
- ribose-5-phosphate <-> D-ribulose 5-phosphate in the cytoplasm. ribose-5-phosphate isomerase, encoded by YALI0B06941g.
- D-ribulose 5-phosphate <-> D-xylulose 5-phosphate in the cytoplasm. ribulose 5-phosphate 3-epimerase, encoded by YALI0C11880g.
- D-xylulose 5-phosphate + L-glycine + H+ + L-cysteine + O-acetyl-L-homoserine -> 4-methyl-5-(2-phosphonooxyethyl)thiazole + acetate + ammonium + CO2 + gamma-aminobutyrate + pyruvate + 3 H2O in the cytoplasm. thiazole phosphate synthesis (xylulose 5-phosphate), no gene assigned. PMID 18846089.
- H+ + pyruvate -> acetaldehyde + CO2 in the cytoplasm. pyruvate decarboxylase, encoded by YALI0D10131g.
- 2 acetaldehyde -> (R)-acetoin in the cytoplasm. acetaldehyde condensation, encoded by YALI0D10131g.
- ethanol + NAD <-> acetaldehyde + H+ + NADH in the cytoplasm. alcohol dehydrogenase (ethanol), encoded by YALI0F09603g or YALI0E15818g or YALI0D25630g or YALI0A16379g or YALI0E07766g or YALI0E17787g or YALI0A15147g.
- acetaldehyde + H+ + pyruvate -> (R)-acetoin + CO2 in the cytoplasm. pyruvate decarboxylase (acetoin-forming), encoded by YALI0D10131g.
- ribose-5-phosphate + D-xylulose 5-phosphate <-> glyceraldehyde 3-phosphate + sedoheptulose 7-phosphate in the cytoplasm. transketolase, encoded by YALI0E06479g.
- dihydroxyacetone phosphate <-> glyceraldehyde 3-phosphate in the cytoplasm. triose-phosphate isomerase, encoded by YALI0F05214g.
- ATP + sedoheptulose 7-phosphate -> ADP + H+ + sedoheptulose 1,7-bisphosphate in the cytoplasm. phosphofructokinase (s7p), encoded by YALI0D16357g.
- ribose-5-phosphate + L-glycine + H+ + L-cysteine + O-acetyl-L-homoserine -> 4-methyl-5-(2-phosphonooxyethyl)thiazole + acetate + ammonium + CO2 + gamma-aminobutyrate + pyruvate + 3 H2O in the cytoplasm. thiazole phosphate synthesis (ribose 5-phosphate), no gene assigned. PMID 18846089.
- ribose-5-phosphate + uracil <-> pseudouridine 5'-phosphate + H2O in the cytoplasm. yUMP synthetase, encoded by YALI0F18216g or YALI0D25234g or YALI0C12749g.
- ribose-5-phosphate + ATP <-> PRPP + AMP + H+ in the cytoplasm. phosphoribosylpyrophosphate synthetase, encoded by (YALI0B13552g and YALI0F25047g) or (YALI0B00836g and YALI0E32351g).
- PRPP + ATP -> 5-phosphoribosyl-ATP + pyrophosphate in the cytoplasm. ATP phosphoribosyltransferase, encoded by YALI0C05170g.
- 5-phosphoribosyl-ATP + H2O -> 1-(5-phosphoribosyl)-5'-AMP + pyrophosphate + H+ in the cytoplasm. phosphoribosyl-ATP pyrophosphatase, encoded by YALI0A15950g.
- 1-(5-phosphoribosyl)-5'-AMP + H2O -> 1-(5-phospho-D-ribosyl)-5-[(5-phospho-D-ribosylamino)methylideneamino]imidazole-4-carboxamide in the cytoplasm. phosphoribosyl-AMP cyclohydrolase, encoded by YALI0A15950g.
- 1-(5-phospho-D-ribosyl)-5-[(5-phospho-D-ribosylamino)methylideneamino]imidazole-4-carboxamide -> 5-[(5-phospho-1-deoxy-D-ribulos-1-ylamino)methylideneamino]-1-(5-phospho-D-ribosyl)imidazole-4-carboxamide in the cytoplasm. 1-(5-phosphoribosyl)-5-[(5-phosphoribosylamino)methylideneamino)imidazole-4-carboxamide isomerase, encoded by YALI0F05192g.
- 5-[(5-phospho-1-deoxy-D-ribulos-1-ylamino)methylideneamino]-1-(5-phospho-D-ribosyl)imidazole-4-carboxamide + L-glutamine -> AICAR + D-erythro-1-(imidazol-4-yl)glycerol 3-phosphate + H+ + L-glutamate in the cytoplasm. Imidazole-glycerol-3-phosphate synthase, encoded by YALI0C07128g.
- D-erythro-1-(imidazol-4-yl)glycerol 3-phosphate -> 3-(imidazol-4-yl)-2-oxopropyl dihydrogen phosphate + H2O in the cytoplasm. imidazoleglycerol-phosphate dehydratase, encoded by YALI0E33957g.
- PRPP + L-glutamine + H2O -> 5-phosphoribosylamine + pyrophosphate + L-glutamate in the cytoplasm. phosphoribosylpyrophosphate amidotransferase, encoded by YALI0B15304g.
- 5-phosphoribosylamine + ATP + L-glycine <-> ADP + H+ + 5-phospho-ribosyl-glycineamide + phosphate in the cytoplasm. phosphoribosylglycinamidine synthetase, encoded by YALI0F21010g.
- PRPP + guanine <-> pyrophosphate + GMP in the cytoplasm. guanine phosphoribosyltransferase, encoded by YALI0E16753g.
- GMP + H2O -> guanosine + phosphate in the cytoplasm. 5'-nucleotidase (GMP), no gene assigned. PMID 18846089.
- guanosine + H2O -> D-ribose + guanine in the cytoplasm. gnnuc, encoded by YALI0F03597g.
- ATP + D-ribose -> ADP + ribose-5-phosphate + H+ in the cytoplasm. ribokinase, encoded by YALI0B14927g.
- guanine + H+ + H2O -> 9H-xanthine + ammonium in the cytoplasm. guanine deaminase, encoded by YALI0E25740g.
- phosphate + xanthosine <-> 9H-xanthine + alpha-D-ribose 1-phosphate in the cytoplasm. purine-nucleoside phosphorylase (Xanthosine), encoded by YALI0F30129g.
- PRPP + 9H-xanthine -> xanthosine-5-phosphate + pyrophosphate in the cytoplasm. xanthine phosphoribosyltransferase, encoded by YALI0E16753g.
- xanthosine-5-phosphate + H2O -> phosphate + xanthosine in the cytoplasm. 5'-nucleotidase (XMP), no gene assigned. PMID 18846089.
- xanthosine-5-phosphate + ATP + L-glutamine + H2O -> AMP + pyrophosphate + GMP + 2 H+ + L-glutamate in the cytoplasm. GMP synthase, encoded by YALI0B16104g.
- ATP + GMP <-> ADP + GDP in the cytoplasm. guanylate kinase, encoded by YALI0C16434g.
- dATP + GMP <-> dADP + GDP in the cytoplasm. guanylate kinase (GMP:dATP), encoded by YALI0C16434g.
- ATP + dAMP <-> ADP + dADP in the cytoplasm. deoxyadenylate kinase, no gene assigned. PMID 18846089.
- ATP + dADP <-> ADP + dATP in the cytoplasm. nucleoside diphosphate kinase, encoded by YALI0F09229g.
- ADP + TRX1 <-> dADP + H2O + YLR043C disulphide in the cytoplasm. ribonucleotide reductase, encoded by (YALI0F31735g or YALI0B03630g) and YALI0F01496g.
- H+ + NADPH + YLR043C disulphide -> NADP(+) + TRX1 in the cytoplasm. thioredoxin reductase (NADPH), encoded by YALI0D27126g and YALI0F01496g.
- hydrogen peroxide + TRX1 -> 2 H2O + YLR043C disulphide in the cytoplasm. hydrogen peroxide reductase (thioredoxin), encoded by YALI0B15125g and YALI0F01496g.
- CDP + TRX1 <-> dCDP + H2O + YLR043C disulphide in the cytoplasm. ribonucleotide reductase, encoded by (YALI0F31735g or YALI0B03630g) and YALI0F01496g.
- ATP + dCMP <-> ADP + dCDP in the cytoplasm. cytidylate kinase (dCMP), no gene assigned. PMID 18846089.
- ATP + dCDP <-> ADP + dCTP in the cytoplasm. nucleoside diphosphate kinase, encoded by YALI0F09229g.
- dCTP + H+ + H2O -> ammonium + dUTP in the cytoplasm. dCTP deaminase, encoded by YALI0C23210g.
- dUTP + H2O -> pyrophosphate + dUMP + H+ in the cytoplasm. dUTP diphosphatase, encoded by YALI0F19448g.
- dUMP + H2O -> 2'-deoxyuridine + phosphate in the cytoplasm. 5'-nucleotidase (dUMP), no gene assigned. PMID 18846089.
- 2'-deoxyuridine + ATP -> ADP + dUMP + H+ in the cytoplasm. deoxyuridine kinase (ATP:deoxyuridine), no gene assigned. PMID 18846089.
- dCMP + H+ + H2O <-> ammonium + dUMP in the cytoplasm. dCMP deaminase, encoded by YALI0C23210g.
- 5,10-methylenetetrahydrofolate(2-) + dUMP -> dihydrofolic acid + dTMP in the cytoplasm. thymidylate synthase, encoded by YALI0C10901g.
- dTMP + H2O -> phosphate + thymidine in the cytoplasm. 5'-nucleotidase (dTMP), no gene assigned. PMID 18846089.
- ATP + thymidine -> ADP + dTMP + H+ in the cytoplasm. thymidine kinase (ATP:thymidine), no gene assigned. PMID 18846089.
- ATP + dTMP <-> ADP + dTDP in the cytoplasm. dTMP kinase, encoded by YALI0C13354g.
- ATP + dTDP <-> ADP + dTTP in the cytoplasm. nucleoside diphosphate kinase, encoded by YALI0F09229g.
- TDP + TRX1 <-> dTDP + H2O + YLR043C disulphide in the cytoplasm. ribonucleotide reductase, encoded by (YALI0F31735g or YALI0B03630g) and YALI0F01496g.
- GDP + TRX1 <-> dGDP + H2O + YLR043C disulphide in the cytoplasm. ribonucleotide reductase, encoded by (YALI0F31735g or YALI0B03630g) and YALI0F01496g.
- ATP + dGMP <-> ADP + dGDP in the cytoplasm. deoxyguanylate kinase (dGMP:ATP), encoded by YALI0C16434g.
- dGDP + H2O -> dGMP + H+ + phosphate in the cytoplasm. nucleoside-diphosphatase (dGDP), no gene assigned. PMID 18846089.
- dGMP + H2O -> 2'-deoxyguanosine + phosphate in the cytoplasm. 5'-nucleotidase (dGMP), no gene assigned. PMID 18846089.
- ATP + dGDP <-> ADP + dGTP in the cytoplasm. nucleoside diphosphate kinase, encoded by YALI0F09229g.
- dGTP + H2O -> dGDP + H+ + phosphate in the cytoplasm. nucleoside-triphosphatase (dGTP), no gene assigned. PMID 18846089.
- ATP + dUMP <-> ADP + dUDP in the cytoplasm. uridylate kinase (dUMP), encoded by YALI0F09339g.
- 3'-phospho-5'-adenylyl sulfate + TRX1 -> adenosine 3',5'-bismonophosphate + 2 H+ + sulphite + YLR043C disulphide in the cytoplasm. phosphoadenylyl-sulfate reductase (thioredoxin), encoded by YALI0F01496g and YALI0B08140g.
- adenosine 3',5'-bismonophosphate + H2O -> AMP + phosphate in the cytoplasm. 3',5'-bisphosphate nucleotidase, encoded by YALI0F27665g.
- ATP + TRX1 -> dATP + H2O + YLR043C disulphide in the cytoplasm. ribonucleoside-triphosphate reductase (ATP), encoded by YALI0F01496g.
- CTP + TRX1 -> dCTP + H2O + YLR043C disulphide in the cytoplasm. ribonucleoside-triphosphate reductase (CTP), encoded by YALI0F01496g.
- GTP + TRX1 -> dGTP + H2O + YLR043C disulphide in the cytoplasm. ribonucleoside-triphosphate reductase (GTP), encoded by YALI0F01496g.
- UTP + TRX1 -> dUTP + H2O + YLR043C disulphide in the cytoplasm. ribonucleoside-triphosphate reductase (UTP), encoded by YALI0F01496g.
- IMP + NAD + H2O <-> xanthosine-5-phosphate + H+ + NADH in the cytoplasm. IMP dehydrogenase, encoded by YALI0D21530g.
- N-ribosylnicotinamide + phosphate <-> alpha-D-ribose 1-phosphate + H+ + nicotinamide in the cytoplasm. purine-nucleoside phosphorylase, encoded by YALI0F03597g and YALI0B13420g and YALI0F30129g.
- guanosine + phosphate <-> alpha-D-ribose 1-phosphate + guanine in the cytoplasm. purine-nucleoside phosphorylase (Guanosine), encoded by YALI0F30129g.
- inosine + phosphate <-> alpha-D-ribose 1-phosphate + hypoxanthine in the cytoplasm. purine-nucleoside phosphorylase (inosine), encoded by YALI0F30129g.